One subsystem of B_wexlerae (DriesClose/Validation-PaRMMoSaHN), a genome-scale metabolic model of an organism or community that the file does not name: 14 reactions and 3 genes.

1. ATP:2'-deoxy-5-hydroxymethylcytidine-5'-diphosphate phosphotransferase, EC 2.7.4.6
   ATP + 2'-Deoxy-5-hydroxymethylcytidine-5'-diphosphate <-> ADP + 2'-Deoxy-5-hydroxymethylcytidine-5'-triphosphate  (cytosol)
   Genes: KMAKEL_14685
   KEGG R00139; MetaNetX MNXR106405

2. ATP:UDP phosphotransferase, EC 2.7.4.6
   ATP + UDP <-> ADP + UTP  (cytosol)
   Genes: KMAKEL_14685
   KEGG R00156; MetaNetX MNXR101935

3. ATP:GDP phosphotransferase, EC 2.7.4.6
   ATP + GDP <-> ADP + GTP  (cytosol)
   Genes: KMAKEL_14685
   KEGG R00330; MetaNetX MNXR96119

4. ATP:nucleoside-diphosphate phosphotransferase, EC 2.7.4.6
   ATP + NDP <-> ADP + NTP  (cytosol)
   Genes: KMAKEL_14685
   KEGG R00331; MetaNetX MNXR106478

5. ATP:CDP phosphotransferase, EC 2.7.4.6
   ATP + CDP <-> ADP + CTP  (cytosol)
   Genes: KMAKEL_14685
   KEGG R00570; MetaNetX MNXR101936

6. ATP:IDP phosphotransferase, EC 2.7.4.6
   ATP + IDP <-> ADP + ITP  (cytosol)
   Genes: KMAKEL_14685
   KEGG R00722; MetaNetX MNXR101941

7. ATP:dADP phosphotransferase, EC 2.7.4.6
   ATP + dADP <-> ADP + dATP  (cytosol)
   Genes: KMAKEL_14685
   KEGG R01137; MetaNetX MNXR101940

8. ATP:dGDP phosphotransferase, EC 2.7.4.6
   ATP + dGDP <-> ADP + dGTP  (cytosol)
   Genes: KMAKEL_14685
   KEGG R01857; MetaNetX MNXR96118

9. ATP:dTMP phosphotransferase, EC 2.7.4.13, 2.7.4.12
   H+ + ATP + dTMP <-> ADP + dTDP  (cytosol)
   Genes: KMAKEL_00245
   KEGG R02094; MetaNetX MNXR97804

10. ATP:dTDP phosphotransferase, EC 2.7.4.6
   ATP + dTDP <-> ADP + TTP  (cytosol)
   Genes: KMAKEL_14685
   KEGG R02093; MetaNetX MNXR101937

11. ATP:dCDP phosphotransferase, EC 2.7.4.6
   ATP + dCDP <-> ADP + dCTP  (cytosol)
   Genes: KMAKEL_14685
   KEGG R02326; MetaNetX MNXR101939

12. ATP:dUDP phosphotransferase, EC 2.7.4.6
   ATP + dUDP <-> ADP + dUTP  (cytosol)
   Genes: KMAKEL_14685
   KEGG R02331; MetaNetX MNXR101938

13. ATP:dIDP phosphotransferase, EC 2.7.4.6
   ATP + dIDP <-> ADP + dITP  (cytosol)
   Genes: KMAKEL_14685
   KEGG R03530; MetaNetX MNXR101934

14. ATP:deoxynucleoside-phosphate phosphotransferase, EC 2.7.4.25, 2.7.4.14, 2.7.4.13
   ATP + Deoxynucleoside phosphate <-> ADP + Deoxynucleoside diphosphate  (cytosol)
   Genes: KMAKEL_21515

Subsystem: pyrimidine deoxyribonucleotide phosphorylation